One subsystem of agita_genomic (mishakula-group/Dechloromonas_agitata_GSM), a genome-scale metabolic model of an organism or community that the file does not name: 9 reactions and 6 genes.

1. ATP:nicotinamide-nucleotide adenylyltransferase, EC 2.7.7.18
   ATP-c0 + Nicotinamide ribonucleotide-c0 <-> PPi-c0 + NAD-c0  (cytosol)
   Genes: NZ_KI912532_1_677627_676989

2. ATP:nicotinamide-nucleotide adenylyltransferase, EC 2.7.7.18
   ATP-c0 + Nicotinate ribonucleotide-c0 <-> PPi-c0 + Deamido-NAD-c0  (cytosol)
   Genes: NZ_KI912532_1_677627_676989

3. deamido-NAD+:ammonia ligase (AMP-forming), EC 6.3.5.1
   NH3-c0 + ATP-c0 + Deamido-NAD-c0 -> PPi-c0 + 2 H+-c0 + NAD-c0 + AMP-c0  (cytosol)
   Genes: NZ_KI912532_1_3297935_3296334

4. Nicotinate-nucleotide:pyrophosphate phosphoribosyltransferase (carboxylating), EC 2.4.2.19
   H+-c0 + PRPP-c0 + Quinolinate-c0 -> PPi-c0 + CO2-c0 + Nicotinate ribonucleotide-c0  (cytosol)
   Genes: NZ_KI912532_1_2804379_2805209

5. Deamido-NAD+:L-glutamine amido-ligase (AMP-forming), EC 6.3.5.1
   H2O-c0 + ATP-c0 + L-Glutamine-c0 + Deamido-NAD-c0 -> PPi-c0 + 2 H+-c0 + NAD-c0 + L-Glutamate-c0 + AMP-c0  (cytosol)
   Genes: NZ_KI912532_1_3297935_3296334

6. L-aspartate:oxygen oxidoreductase, EC 1.4.3.16
   O2-c0 + L-Aspartate-c0 -> H+-c0 + H2O2-c0 + Iminoaspartate-c0  (cytosol)
   Genes: NZ_KI912532_1_2236645_2238426 or NZ_KI912532_1_2704821_2703274

7. glycerone phosphate:iminosuccinate alkyltransferase (cyclizing), EC 2.5.1.72
   Iminoaspartate-c0 + Glycerone-phosphate-c0 -> 2 H2O-c0 + Phosphate-c0 + Quinolinate-c0  (cytosol)
   Genes: NZ_KI912532_1_1302051_1300996

8. L-Aspartic acid:oxygen oxidoreductase (deaminating), EC 1.4.3.16
   H2O-c0 + O2-c0 + L-Aspartate-c0 -> H2O2-c0 + NH3-c0 + Oxaloacetate-c0  (cytosol)
   Genes: NZ_KI912532_1_2236645_2238426 or NZ_KI912532_1_2704821_2703274

9. L-aspartate : fumarate oxidoreductase (deaminating), EC 1.4.3.16
   L-Aspartate-c0 + Fumarate-c0 -> H+-c0 + Succinate-c0 + Iminoaspartate-c0  (cytosol)
   Genes: NZ_KI912532_1_2236645_2238426 or NZ_KI912532_1_2704821_2703274

Subsystem: NAD de novo biosynthesis I (from aspartate)